# Folate biosynthesis - Ruegeria sp. AD91A
KEGG pathway rua00790
Organism: Ruegeria sp. AD91A (Prokaryotes > Bacteria > Alphaproteobacteria > Ruegeria)
Projected from a reference pathway through KEGG orthologs, so not all of it need apply to this organism.
Class: Metabolism > Metabolism of cofactors and vitamins

[Molybdenum cofactor biosynthesis, GTP => molybdenum cofactor (module M00880, complete in this genome)]
1) GTP => (8S)-3',8-Cyclo-7,8-dihydroguanosine 5'-triphosphate. GTP + S-Adenosyl-L-methionine + Reduced acceptor <=> (8S)-3',8-Cyclo-7,8-dihydroguanosine 5'-triphosphate + 5'-Deoxyadenosine + L-Methionine + Acceptor (R09394, EC 4.1.99.22). Catalysed by GTP 3',8-cyclase: moaA (D1823_01995).
2) (8S)-3',8-Cyclo-7,8-dihydroguanosine 5'-triphosphate => Precursor Z. (8S)-3',8-Cyclo-7,8-dihydroguanosine 5'-triphosphate + H2O <=> Precursor Z + Diphosphate (R11372, EC 4.6.1.17). Catalysed by cyclic pyranopterin monophosphate synthase: moaC (D1823_04750).
3) Precursor Z => Molybdopterin. Precursor Z + 2 Thiocarboxy-[sulfur-carrier protein] <=> Molybdopterin + 2 Sulfur-carrier protein (R09395, EC 2.8.1.12). Catalysed by molybdopterin synthase catalytic subunit: D1823_12695.
4) Molybdopterin => Adenylated molybdopterin. ATP + Molybdopterin <=> Diphosphate + Adenylated molybdopterin (R09726, EC 2.7.7.75). Catalysed by molybdopterin adenylyltransferase: moaB (D1823_12510).
5) Adenylated molybdopterin => Molybdoenzyme molybdenum cofactor. Adenylated molybdopterin + Molybdate <=> Molybdoenzyme molybdenum cofactor + AMP + H2O (R09735, EC 2.10.1.1). Catalysed by molybdopterin molybdotransferase: D1823_20115, D1823_12410, D1823_04745.

[Tetrahydrofolate biosynthesis, GTP => THF (module M00126, partly present)]
1) GTP => Formamidopyrimidine nucleoside triphosphate. GTP + H2O <=> Formamidopyrimidine nucleoside triphosphate (R00428, EC 3.5.4.16). Catalysed by GTP cyclohydrolase IB: D1823_07590.
2) Formamidopyrimidine nucleoside triphosphate => 2,5-Diaminopyrimidine nucleoside triphosphate. Formamidopyrimidine nucleoside triphosphate + H2O <=> 2,5-Diaminopyrimidine nucleoside triphosphate + Formate (R05046, EC 3.5.4.16). Catalysed by GTP cyclohydrolase IB: D1823_07590.
3) 2,5-Diaminopyrimidine nucleoside triphosphate <=> 2,5-Diamino-6-(5'-triphosphoryl-3',4'-trihydroxy-2'-oxopentyl)-amino-4-oxopyrimidine (R05048, EC 3.5.4.16). Catalysed by GTP cyclohydrolase IB: D1823_07590.
4) 2,5-Diamino-6-(5'-triphosphoryl-3',4'-trihydroxy-2'-oxopentyl)-amino-4-oxopyrimidine => 7,8-Dihydroneopterin 3'-triphosphate. 7,8-Dihydroneopterin 3'-triphosphate + H2O <=> 2,5-Diamino-6-(5'-triphosphoryl-3',4'-trihydroxy-2'-oxopentyl)-amino-4-oxopyrimidine (R04639, EC 3.5.4.16). Catalysed by GTP cyclohydrolase IB: D1823_07590.
5) 7,8-Dihydroneopterin 3'-triphosphate => Dihydroneopterin phosphate. Reaction R04638. No gene is listed for this step.
6) Dihydroneopterin phosphate => 7,8-Dihydroneopterin. Reaction R04621. No gene is listed for this step.
7) 7,8-Dihydroneopterin => 6-(Hydroxymethyl)-7,8-dihydropterin. 7,8-Dihydroneopterin <=> Glycolaldehyde + 6-(Hydroxymethyl)-7,8-dihydropterin (R03504, EC 4.1.2.25). Catalysed by 7,8-dihydroneopterin aldolase/epimerase/oxygenase: D1823_07525.
8) 6-(Hydroxymethyl)-7,8-dihydropterin => 6-Hydroxymethyl-7,8-dihydropterin diphosphate. ATP + 6-(Hydroxymethyl)-7,8-dihydropterin <=> AMP + 6-Hydroxymethyl-7,8-dihydropterin diphosphate (R03503, EC 2.7.6.3). Catalysed by 2-amino-4-hydroxy-6-hydroxymethyldihydropteridine diphosphokinase: folK (D1823_10585).
9) From the product of step 7: 6-(Hydroxymethyl)-7,8-dihydropterin => Dihydropteroate. 6-(Hydroxymethyl)-7,8-dihydropterin + 4-Aminobenzoate <=> Dihydropteroate + H2O (R03066, EC 2.5.1.15). Catalysed by dihydropteroate synthase: folP (D1823_07520).
10) From the product of step 8: 6-Hydroxymethyl-7,8-dihydropterin diphosphate => Dihydropteroate. 6-Hydroxymethyl-7,8-dihydropterin diphosphate + 4-Aminobenzoate <=> Diphosphate + Dihydropteroate (R03067, EC 2.5.1.15). Catalysed by dihydropteroate synthase: folP.
11) Dihydropteroate => Dihydrofolate. ATP + Dihydropteroate + L-Glutamate <=> ADP + Orthophosphate + Dihydrofolate (R02237, EC 6.3.2.12, 6.3.2.17). Catalysed by dihydrofolate synthase / folylpolyglutamate synthase: D1823_19285.
12) Dihydrofolate <=> Tetrahydrofolate. Reaction R00936 or R00939. No gene is listed for this step.

[Further reactions]
- GTP => 2,5-Diamino-6-(5-phospho-D-ribosylamino)pyrimidin-4(3H)-one. GTP + 4 H2O <=> Formate + 2,5-Diamino-6-(5-phospho-D-ribosylamino)pyrimidin-4(3H)-one + 2 Orthophosphate (R00425, EC 3.5.4.25). Catalysed by GTP cyclohydrolase II: ribA (D1823_16870); 3,4-dihydroxy 2-butanone 4-phosphate synthase / GTP cyclohydrolase II: ribB (D1823_07955).
- 7,8-Dihydroneopterin => 7,8-Dihydroxanthopterin. 7,8-Dihydroneopterin + Oxygen <=> 7,8-Dihydroxanthopterin + Formate + Glycolaldehyde (R11037, EC 1.13.11.81). Catalysed by 7,8-dihydroneopterin aldolase/epimerase/oxygenase: D1823_07525.
- 7,8-Dihydroneopterin <=> 7,8-Dihydromonapterin (R11073, EC 5.1.99.8). Catalysed by 7,8-dihydroneopterin aldolase/epimerase/oxygenase: D1823_07525.
- Tetrahydrofolate <=> THF-L-glutamate. ATP + Tetrahydrofolate + L-Glutamate <=> ADP + Orthophosphate + THF-L-glutamate (R00942, EC 6.3.2.17). Catalysed by dihydrofolate synthase / folylpolyglutamate synthase: D1823_19285.
- 4a-Hydroxytetrahydrobiopterin => Dihydrobiopterin. 4a-Hydroxytetrahydrobiopterin <=> Dihydrobiopterin + H2O (R04734, EC 4.2.1.96). Catalysed by 4a-hydroxytetrahydrobiopterin dehydratase: D1823_16060.
- Molybdoenzyme molybdenum cofactor => Guanylyl molybdenum cofactor. Molybdoenzyme molybdenum cofactor + GTP <=> Guanylyl molybdenum cofactor + Diphosphate (R11581, EC 2.7.7.77). Catalysed by molybdenum cofactor guanylyltransferase: mobA (D1823_12420).
- Molybdoenzyme molybdenum cofactor => Cytidylyl molybdenum cofactor. Molybdoenzyme molybdenum cofactor + CTP <=> Cytidylyl molybdenum cofactor + Diphosphate (R11582, EC 2.7.7.76). Catalysed by molybdenum cofactor cytidylyltransferase: D1823_15640, D1823_06285, D1823_06850.
- Chorismate => 4-Amino-4-deoxychorismate. Chorismate + L-Glutamine <=> 4-Amino-4-deoxychorismate + L-Glutamate (R01716, EC 2.6.1.85). Catalysed by para-aminobenzoate synthetase component I: D1823_00115.
- 4-Amino-4-deoxychorismate => 4-Aminobenzoate. 4-Amino-4-deoxychorismate <=> 4-Aminobenzoate + Pyruvate (R05553, EC 4.1.3.38). Catalysed by 4-amino-4-deoxychorismate lyase: D1823_00120.
- THF-polyglutamate <=> THF-polyglutamate. ATP + THF-polyglutamate(n) + L-Glutamate <=> ADP + Orthophosphate + THF-polyglutamate(n+1) (R04241, EC 6.3.2.17). Catalysed by dihydrofolate synthase / folylpolyglutamate synthase: D1823_19285.

[Modules complete in this genome]
- Molybdenum cofactor biosynthesis, GTP => molybdenum cofactor (M00880)
